AGORA2 Cutibacterium acnes HL005PA4: Sphingolipid metabolism
Organism: Cutibacterium acnes HL005PA4
11 reactions and 10 genes.

reaction | equation | compartment | EC | gene rule | PMID
AGAGGCERH: N-Acetyl-D-galactosaminyl-(N-acetylneuraminyl)-D-galactosyl-D-glucosylceramide Hydrolase | N-Acetyl-D-galactosaminyl-1,4-beta-N-acetylneuraminyl-2,3-alpha-D- galactosyl-1,4-beta-D-glucosylceramide + H2O <=> N-acetylneuraminate + GA2 | cytosol | - | HMPREF9597_RS04760 | -
DGALGCH: (N-Acetylneuraminyl)-D-galactosyl-D-glucosylceramide hydrolase | beta-D-Galactosyl-1,4-beta-D-glucosylceramide + N-acetylneuraminate <=> alpha-N-acetylneuraminosyl-(2->3)-beta-D-galactosyl-(1->4)-beta-D-glucosylceramide(1-) + H2O | cytosol | - | HMPREF9597_RS04760 | -
BGBGCGH: beta-D-Galactosyl-1,4-beta-D-glucosylceramide galactohydrolase | beta-D-Galactosyl-1,4-beta-D-glucosylceramide + H2O <=> D-Galactose + D-glucosyl-N-acylsphingosine | cytosol | - | HMPREF9597_RS00175 or HMPREF9597_RS00725 or WP_002525148.1 or WP_002525147.1 or HMPREF9597_RS00180 | -
BGSLGCGH: beta-D-Galactosyl-1,4-beta-D-glucosylceramide galactohydrolase | beta-D-Galactosyl-1,4-beta-D-glucosylceramide + H2O <=> beta D-Galactose + D-glucosyl-N-acylsphingosine | cytosol | - | HMPREF9597_RS00175 or WP_002525148.1 or HMPREF9597_RS00725 or WP_002525147.1 or HMPREF9597_RS00180 | -
HMR_0767: Phosphatidate Phosphatase | ceramide 1-phosphate(2-) + H2O => N-acylsphingosine + phosphate | cytosol | 3.1.3.4 | WP_032500099.1 | -
HMR_0775: Phosphatidate Phosphatase | H2O + sphingosine 1-phosphate(1-) => phosphate + sphingosine(1+) | cytosol | 3.1.3.4 | WP_032500099.1 | -
HMR_0795: Sphingomyelin Phosphodiesterase | H2O + sphingomyelin betaine => choline phosphate(1-) + N-acylsphingosine + H+ | cytosol | 3.1.4.12 | HMPREF9597_RS00945 or HMPREF9597_RS00950 | -
r0789: S-Adenosyl-L-Methionine:Phosphodimethylethanolamine N-Methyltransferase | Phosphodimethylethanolamine + S-Adenosyl-L-methionine <=> S-Adenosyl-L-homocysteine + choline phosphate(1-) | cytosol | 2.1.1.103 | WP_002515085.1 | -
r0788: S-Adenosyl-L-Methionine:Methylethanolamine Phosphate N-Methyltransferase | N-methylethanolaminium phosphate(1-) + S-Adenosyl-L-methionine <=> Phosphodimethylethanolamine + S-Adenosyl-L-homocysteine + 2 H+ | cytosol | 2.1.1.103 | WP_002515085.1 | -
NEU21: Sialidase, Cytosol (Neu2) | N-acetylneuraminosyl-D-galactosyl-N-acetyl-D-galactosaminyl-(N-acetylneuraminosyl)-D-galactosyl-D-glucosylceramide dianion + H2O => N-acetylneuraminate + ganglioside GM1 | cytosol | - | HMPREF9597_RS04760 | -
r0787: 3-Sn-Phosphatidate Phosphohydrolase Sphingolipid Metabolism | H2O + (2S,3R)-2-azaniumyl-3-hydroxyoctadecyl phosphate => phosphate + sphinganine(1+) | cytosol | 3.1.3.4 | WP_032500099.1 | -